Tetrahydrobiopterin metabolism in Streptococcus sp. 2_1_36FAA
Subsystem of AGORA 1.03 Streptococcus sp. 2_1_36FAA, a genome-scale metabolic model of Streptococcus sp. 2_1_36FAA. It holds 3 reactions and 2 genes.

1. 6, 7-Dihydropteridine Reductase (DHPR), EC 1.5.1.34
   6,7-dihydrobiopterin + H+ + NADH => NAD+ + 5,6,7,8-tetrahydrobiopterin  (cytosol)
   Genes: 469609.3.peg.961

2. GTP Cyclohydrolase I (GTPCI), EC 3.5.4.16
   GTP + H2O => 7,8-dihydroneopterin 3-triphosphate(4-) + Formate + H+  (cytosol)
   Genes: 469609.3.peg.2077

3. NADPH:6, 7-Dihydropteridine Oxidoreductase Ec:1.5.1.34 (r0398)
   6,7-dihydrobiopterin + H+ + NADPH => NADP+ + 5,6,7,8-tetrahydrobiopterin  (cytosol)
   Genes: 469609.3.peg.961